One subsystem of Path2Models BMID000000140352, a genome-scale metabolic model of Dictyoglomus turgidum (strain Z-1310 / DSM 6724): 2 reactions and 2 genes.
The model assigns no subsystems; reactions are grouped by the KEGG pathway of their KEGG reaction, so a group may be only a fragment of its pathway. Arrows are two-way because the pipeline did not curate directions.

1. primary_alcohol:NAD+ oxidoreductase, EC 1.1.1.1, 1.1.1.71
   H(+) + NADH(2-) + aldehyde <-> NAD(+) + a primary alcohol  (intracellular)
   Genes: MetaCyc_GH4F_631_MONOMER

2. Aldehyde:NAD+ oxidoreductase, EC 1.2.1.3, 1.2.1.5
   H2O + aldehyde + NAD(+) <-> 2 H(+) + NADH(2-) + fatty acid anion  (intracellular)
   Genes: MetaCyc_GH4F_485_MONOMER

Subsystem: Fatty acid degradation